Pathway: Arginine and proline metabolism - Mesorhizobium sp. 8
KEGG pathway mesr00330
Organism: Mesorhizobium sp. 8 (Prokaryotes > Bacteria > Alphaproteobacteria > Mesorhizobium)
Projected from a reference pathway through KEGG orthologs, so not all of it need apply to this organism.
Only part of this genome's gene assignments is listed here.
Class: Metabolism > Amino acid metabolism

[Proline degradation, proline => glutamate (module M00970, complete in this genome)]
Step 1: L-Proline => (S)-1-Pyrroline-5-carboxylate. L-Proline + Quinone <=> (S)-1-Pyrroline-5-carboxylate + Hydroquinone (R01253, EC 1.5.5.2). Catalysed by RHH-type transcriptional regulator, proline utilization regulon repressor / proline dehydrogenase / delta 1-pyrroline-5-carboxylate dehydrogenase: putA (FGU64_05030).
Step 2: (S)-1-Pyrroline-5-carboxylate <=> L-Glutamate 5-semialdehyde. L-Glutamate 5-semialdehyde <=> (S)-1-Pyrroline-5-carboxylate + H2O (R03314). Non-enzymatic.
Step 3: L-Glutamate 5-semialdehyde => L-Glutamate. L-Glutamate 5-semialdehyde + NADP+ + H2O <=> L-Glutamate + NADPH + H+ (R13148, EC 1.2.1.88). Catalysed by RHH-type transcriptional regulator, proline utilization regulon repressor / proline dehydrogenase / delta 1-pyrroline-5-carboxylate dehydrogenase: putA.

[GABA biosynthesis, eukaryotes, putrescine => GABA (module M00135, partly present)]
Step 1: Putrescine => N-Acetylputrescine. Reaction R01156.
Step 2: N-Acetylputrescine => N4-Acetylaminobutanal. N-Acetylputrescine + H2O + Oxygen <=> N4-Acetylaminobutanal + Ammonia + Hydrogen peroxide (R04025, EC 1.4.3.4). Catalysed by monoamine oxidase: FGU64_12640.
Step 3: N4-Acetylaminobutanal => 4-Acetamidobutanoate. N4-Acetylaminobutanal + NAD+ + H2O <=> 4-Acetamidobutanoate + NADH + H+ (R05050, EC 1.2.1.3). Catalysed by aldehyde dehydrogenase (NAD+): FGU64_14955, FGU64_16945, FGU64_17010, FGU64_18155.
Step 4: 4-Acetamidobutanoate => 4-Aminobutanoate. Reaction R01987.

[Further reactions]
- Agmatine => Putrescine. Agmatine + H2O <=> Putrescine + Urea (R01157, EC 3.5.3.11). Catalysed by agmatinase: FGU64_13155.
- L-Ornithine => Putrescine. L-Ornithine <=> Putrescine + CO2 (R00670, EC 4.1.1.17). Catalysed by ornithine decarboxylase: FGU64_06375, FGU64_09325.
- 4-Guanidinobutanamide => 4-Guanidinobutanoate. 4-Guanidinobutanamide + H2O <=> 4-Guanidinobutanoate + Ammonia (R03180, EC 3.5.1.4). Catalysed by amidase: FGU64_10925, FGU64_11545, FGU64_15325.
- 4-Aminobutyraldehyde => 4-Aminobutanoate. 4-Aminobutyraldehyde + NADP+ + H2O <=> 4-Aminobutanoate + NADPH + H+ (R01986, EC 1.2.1.3). Catalysed by aldehyde dehydrogenase (NAD+): FGU64_14955, FGU64_16945, FGU64_17010, FGU64_18155.
- 4-Aminobutyraldehyde => 4-Aminobutanoate. 4-Aminobutyraldehyde + NAD+ + H2O <=> 4-Aminobutanoate + NADH + H+ (R02549, EC 1.2.1.3). Catalysed by aldehyde dehydrogenase (NAD+): FGU64_14955, FGU64_16945, FGU64_17010, FGU64_18155.
- Creatinine => N-Methylhydantoin. Creatinine + H2O <=> N-Methylhydantoin + Ammonia (R02922, EC 3.5.4.21). Catalysed by cytosine/creatinine deaminase: FGU64_05455.
- N-Methylhydantoin <=> N-Carbamoylsarcosine. ATP + N-Methylhydantoin + 2 H2O <=> ADP + Orthophosphate + N-Carbamoylsarcosine (R03187, EC 3.5.2.14). Catalysed by N-methylhydantoinase A: FGU64_10680, FGU64_18550; N-methylhydantoinase B: FGU64_10685.
- L-Glutamate 5-semialdehyde => L-Glutamate. L-Glutamate 5-semialdehyde + NAD+ + H2O <=> L-Glutamate + NADH + H+ (R00245, EC 1.2.1.88). Catalysed by RHH-type transcriptional regulator, proline utilization regulon repressor / proline dehydrogenase / delta 1-pyrroline-5-carboxylate dehydrogenase: putA.
- (S)-1-Pyrroline-5-carboxylate => L-Glutamate. (S)-1-Pyrroline-5-carboxylate + NAD+ + 2 H2O <=> L-Glutamate + NADH + H+ (R00707, EC 1.2.1.88). Catalysed by RHH-type transcriptional regulator, proline utilization regulon repressor / proline dehydrogenase / delta 1-pyrroline-5-carboxylate dehydrogenase: putA.
- L-4-Hydroxyglutamate semialdehyde => L-erythro-4-Hydroxyglutamate. L-erythro-4-Hydroxyglutamate + NADH + H+ <=> L-4-Hydroxyglutamate semialdehyde + NAD+ + H2O (R05051, EC 1.2.1.88). Catalysed by RHH-type transcriptional regulator, proline utilization regulon repressor / proline dehydrogenase / delta 1-pyrroline-5-carboxylate dehydrogenase: putA.
- L-erythro-4-Hydroxyglutamate => (4R)-4-Hydroxy-2-oxoglutarate. L-erythro-4-Hydroxyglutamate + 2-Oxoglutarate <=> (4R)-4-Hydroxy-2-oxoglutarate + L-Glutamate (R05052, EC 2.6.1.1). Catalysed by aspartate aminotransferase: FGU64_07020, FGU64_10515, FGU64_10690; aspartate aminotransferase: FGU64_03655.
- L-erythro-4-Hydroxyglutamate => (4R)-4-Hydroxy-2-oxoglutarate. D-Aspartate + (4R)-4-Hydroxy-2-oxoglutarate <=> Oxaloacetate + L-erythro-4-Hydroxyglutamate (R05053, EC 2.6.1.21). Catalysed by D-alanine transaminase: FGU64_03675.
- L-1-Pyrroline-3-hydroxy-5-carboxylate => L-erythro-4-Hydroxyglutamate. L-1-Pyrroline-3-hydroxy-5-carboxylate + NAD+ + 2 H2O <=> L-erythro-4-Hydroxyglutamate + NADH + H+ (R04444, EC 1.2.1.88). Catalysed by RHH-type transcriptional regulator, proline utilization regulon repressor / proline dehydrogenase / delta 1-pyrroline-5-carboxylate dehydrogenase: putA.
- L-1-Pyrroline-3-hydroxy-5-carboxylate => L-erythro-4-Hydroxyglutamate. L-1-Pyrroline-3-hydroxy-5-carboxylate + NADP+ + 2 H2O <=> L-erythro-4-Hydroxyglutamate + NADPH + H+ (R04445, EC 1.2.1.88). Catalysed by RHH-type transcriptional regulator, proline utilization regulon repressor / proline dehydrogenase / delta 1-pyrroline-5-carboxylate dehydrogenase: putA.
- Peptide => L-Proline. Peptide + H2O <=> L-Proline + Peptide (R00135, EC 3.4.11.5). Catalysed by proline iminopeptidase: pip (FGU64_00245).

[Modules complete in this genome]
- Polyamine biosynthesis, arginine => ornithine => putrescine (M00134)
- Proline degradation, proline => glutamate (M00970)
